Biosynthesis of unsaturated fatty acids in Desulfovibrio salexigens (strain ATCC 14822 / DSM 2638 / NCIB 8403 / VKM B-1763)
Subsystem of Path2Models BMID000000141452, a genome-scale metabolic model of Desulfovibrio salexigens (strain ATCC 14822 / DSM 2638 / NCIB 8403 / VKM B-1763). It holds 8 reactions and 12 genes.
The model assigns no subsystems; reactions are grouped by the KEGG pathway of their KEGG reaction, so a group may be only a fragment of its pathway. Arrows are two-way because the pipeline did not curate directions.

1. R07765 (MNXR1839_i), EC 1.3.1.93
   H(+) + NADH(2-) + (2E)-Octadecenoyl-[acp] <=> Octadecanoyl-[acyl-carrier protein] + NAD(+)  (intracellular)
   Genes: Desal_2022

2. R07764 (MNXR148_i), EC 4.2.1.134
   H2O + (2E)-Octadecenoyl-[acp] <=> 3-Hydroxyoctadecanoyl-[acp]  (intracellular)
   Genes: Desal_2521

3. R07763 (MNXR192_i), EC 1.1.1.100
   H(+) + 3-Oxostearoyl-[acp] + NADPH <=> 3-Hydroxyoctadecanoyl-[acp] + NADP(+)  (intracellular)
   Genes: Desal_0541 or Desal_0576 or Desal_0660

4. R07759 (MNXR60504_i), EC 1.1.1.-, 1.1.1.211, 1.1.1.330
   H(+) + 3-oxooctadecanoyl-CoA(4-) + NADPH <=> 3-hydroxyoctadecanoyl-CoA(4-) + NADP(+)  (intracellular)
   Genes: Desal_0541 or Desal_0576 or Desal_0660

5. R07762 (MNXR36453_i), EC 2.3.1.179, 2.3.1.199, 2.3.1.41
   CO(2) + 3-Oxostearoyl-[acp] + holo-[acyl-carrier protein] <=> carboxyacetyl-[acyl-carrier protein] + palmitoyl-[acyl-carrier protein]  (intracellular)
   Genes: Desal_0523 or Desal_0538 or Desal_0658 or Desal_0540

6. Oleoyl-CoA hydrolase (MNXR1991_i), EC 3.1.2.-, 3.1.2.2, 3.1.2.20
   H2O + oleoyl-CoA(4-) <=> H(+) + CoA + oleate  (intracellular)
   Genes: Desal_2634

7. Stearoyl-CoA hydrolase (MNXR1990_i), EC 3.1.2.2, 3.1.2.20
   H2O + stearoyl-CoA(4-) <=> H(+) + CoA + stearate  (intracellular)
   Genes: Desal_2634

8. Palmitoyl-CoA hydrolase (MNXR1988_i), EC 3.1.2.2, 3.1.2.22
   H2O + palmitoyl-CoA <=> H(+) + palmitate + CoA  (intracellular)
   Genes: Desal_2634 or Desal_0743 or Desal_2464

Genes: Desal_2022, Desal_2521, Desal_0523, Desal_0538, Desal_0658, Desal_0540, Desal_0541, Desal_0576, Desal_0660, Desal_2634, Desal_0743, Desal_2464